miBC2022_Anaerocaecibacter_muris_CLA_AA_M11-draft (thh32/MiMiC2), a genome-scale metabolic model of an organism or community that the file does not name: subsystems with one or two reactions (part 2 of 3)

ethene biosynthesis IV (engineered)
1. L-Glutamate:NAD+ oxidoreductase (deaminating) (rxn00182_c0), EC 1.4.1.3
   H2O + NAD + L-Glutamate <=> H+ + NADH + 2-Oxoglutarate + NH3  (cytosol)
   Genes: NODE_2_length_399085_cov_448.486211_305253_306647 and NODE_8_length_73368_cov_449.581640_31258_32535

L-glutamate degradation XI (reductive Stickland reaction)
1. L-Glutamate:NAD+ oxidoreductase (deaminating) (rxn00182_c0), EC 1.4.1.3
   H2O + NAD + L-Glutamate <=> H+ + NADH + 2-Oxoglutarate + NH3  (cytosol)
   Genes: NODE_2_length_399085_cov_448.486211_305253_306647 and NODE_8_length_73368_cov_449.581640_31258_32535

L-asparagine biosynthesis I
1. L-Glutamine amidohydrolase (rxn00189_c0), EC 6.3.5.5, 2.7.2.9
   H2O + L-Glutamine => L-Glutamate + NH3  (cytosol)
   Genes: NODE_2_length_399085_cov_448.486211_293059_296202 and NODE_2_length_399085_cov_448.486211_291978_293048
2. L-Aspartate:ammonia ligase (AMP-forming) (rxn00340_c0), EC 6.3.1.1
   ATP + NH3 + L-Aspartate => 2 H+ + AMP + PPi + L-Asparagine  (cytosol)
   Genes: NODE_1_length_400106_cov_444.264081_47554_48549

L-citrulline biosynthesis
1. L-Glutamine amidohydrolase (rxn00189_c0), EC 6.3.5.5, 2.7.2.9
   H2O + L-Glutamine => L-Glutamate + NH3  (cytosol)
   Genes: NODE_2_length_399085_cov_448.486211_293059_296202 and NODE_2_length_399085_cov_448.486211_291978_293048
2. Carbamoyl-phosphate:L-ornithine carbamoyltransferase (rxn01019_c0), EC 2.1.3.3
   Carbamoylphosphate + Ornithine <=> H+ + Phosphate + Citrulline  (cytosol)
   Genes: NODE_1_length_400106_cov_444.264081_172822_171920

L-glutamine degradation I
1. L-Glutamine amidohydrolase (rxn00189_c0), EC 6.3.5.5, 2.7.2.9
   H2O + L-Glutamine => L-Glutamate + NH3  (cytosol)
   Genes: NODE_2_length_399085_cov_448.486211_293059_296202 and NODE_2_length_399085_cov_448.486211_291978_293048

L-asparagine biosynthesis III (tRNA-dependent)
1. L-Glutamine amidohydrolase (rxn00189_c0), EC 6.3.5.5, 2.7.2.9
   H2O + L-Glutamine => L-Glutamate + NH3  (cytosol)
   Genes: NODE_2_length_399085_cov_448.486211_293059_296202 and NODE_2_length_399085_cov_448.486211_291978_293048
2. L-Aspartate:tRNA(Asp) ligase (AMP-forming) (rxn06936_c0), EC 6.1.1.12
   ATP + L-Aspartate + tRNA(Asp) <=> H+ + AMP + PPi + L-Aspartyl-tRNA(Asp)  (cytosol)
   Genes: NODE_4_length_245957_cov_455.858618_58180_59469

glutaminyl-tRNAgln biosynthesis via transamidation
1. L-Glutamine amidohydrolase (rxn00189_c0), EC 6.3.5.5, 2.7.2.9
   H2O + L-Glutamine => L-Glutamate + NH3  (cytosol)
   Genes: NODE_2_length_399085_cov_448.486211_293059_296202 and NODE_2_length_399085_cov_448.486211_291978_293048
2. L-Glutamate:tRNA(Glu) ligase (AMP-forming) (rxn06937_c0), EC 6.1.1.24
   ATP + L-Glutamate + tRNA-Glu => H+ + AMP + PPi + L-Glutamyl-tRNA-Glu  (cytosol)
   Genes: NODE_2_length_399085_cov_448.486211_172558_176340 or NODE_3_length_262420_cov_459.859973_248065_249447

trans-4-hydroxy-L-proline degradation II
1. 2,5-dioxopentanoate:NADP+ 5-oxidoreductase (rxn00196_c0), EC 1.2.1.3, 1.1.1.70
   H2O + NADP + 2,5-Dioxopentanoate <=> 2 H+ + 2-Oxoglutarate + NADPH  (cytosol)
   Genes: NODE_2_length_399085_cov_448.486211_332784_331486

L-arabinose degradation III
1. 2,5-dioxopentanoate:NADP+ 5-oxidoreductase (rxn00196_c0), EC 1.2.1.3, 1.1.1.70
   H2O + NADP + 2,5-Dioxopentanoate <=> 2 H+ + 2-Oxoglutarate + NADPH  (cytosol)
   Genes: NODE_2_length_399085_cov_448.486211_332784_331486
2. L-Arabinonate hydro-lyase (rxn01828_c0), EC 4.2.1.25
   L-Arabinonate => H2O + 2-Dehydro-3-deoxy-L-pentonate  (cytosol)
   Genes: NODE_2_length_399085_cov_448.486211_93946_92288

D-arabinose degradation III
1. 2,5-dioxopentanoate:NADP+ 5-oxidoreductase (rxn00196_c0), EC 1.2.1.3, 1.1.1.70
   H2O + NADP + 2,5-Dioxopentanoate <=> 2 H+ + 2-Oxoglutarate + NADPH  (cytosol)
   Genes: NODE_2_length_399085_cov_448.486211_332784_331486

D-galacturonate degradation II
1. 2,5-dioxopentanoate:NADP+ 5-oxidoreductase (rxn00196_c0), EC 1.2.1.3, 1.1.1.70
   H2O + NADP + 2,5-Dioxopentanoate <=> 2 H+ + 2-Oxoglutarate + NADPH  (cytosol)
   Genes: NODE_2_length_399085_cov_448.486211_332784_331486

D-galactarate degradation II
1. 2,5-dioxopentanoate:NADP+ 5-oxidoreductase (rxn00196_c0), EC 1.2.1.3, 1.1.1.70
   H2O + NADP + 2,5-Dioxopentanoate <=> 2 H+ + 2-Oxoglutarate + NADPH  (cytosol)
   Genes: NODE_2_length_399085_cov_448.486211_332784_331486

D-glucarate degradation II
1. 2,5-dioxopentanoate:NADP+ 5-oxidoreductase (rxn00196_c0), EC 1.2.1.3, 1.1.1.70
   H2O + NADP + 2,5-Dioxopentanoate <=> 2 H+ + 2-Oxoglutarate + NADPH  (cytosol)
   Genes: NODE_2_length_399085_cov_448.486211_332784_331486

D-glucuronate degradation II
1. 2,5-dioxopentanoate:NADP+ 5-oxidoreductase (rxn00196_c0), EC 1.2.1.3, 1.1.1.70
   H2O + NADP + 2,5-Dioxopentanoate <=> 2 H+ + 2-Oxoglutarate + NADPH  (cytosol)
   Genes: NODE_2_length_399085_cov_448.486211_332784_331486

D-xylose degradation III
1. 2,5-dioxopentanoate:NADP+ 5-oxidoreductase (rxn00196_c0), EC 1.2.1.3, 1.1.1.70
   H2O + NADP + 2,5-Dioxopentanoate <=> 2 H+ + 2-Oxoglutarate + NADPH  (cytosol)
   Genes: NODE_2_length_399085_cov_448.486211_332784_331486
2. D-Xylonate hydro-lyase (rxn01753_c0), EC 4.2.1.82
   D-Xylonate => H2O + 2-Dehydro-3-deoxy-D-xylonate  (cytosol)
   Genes: NODE_2_length_399085_cov_448.486211_93961_92294

L-lyxonate degradation
1. 2,5-dioxopentanoate:NADP+ 5-oxidoreductase (rxn00196_c0), EC 1.2.1.3, 1.1.1.70
   H2O + NADP + 2,5-Dioxopentanoate <=> 2 H+ + 2-Oxoglutarate + NADPH  (cytosol)
   Genes: NODE_2_length_399085_cov_448.486211_332784_331486

D-xylose degradation V
1. 2,5-dioxopentanoate:NADP+ 5-oxidoreductase (rxn00196_c0), EC 1.2.1.3, 1.1.1.70
   H2O + NADP + 2,5-Dioxopentanoate <=> 2 H+ + 2-Oxoglutarate + NADPH  (cytosol)
   Genes: NODE_2_length_399085_cov_448.486211_332784_331486
2. D-Xylonate hydro-lyase (rxn01753_c0), EC 4.2.1.82
   D-Xylonate => H2O + 2-Dehydro-3-deoxy-D-xylonate  (cytosol)
   Genes: NODE_2_length_399085_cov_448.486211_93961_92294

oxalate degradation IV
1. oxalate:oxygen oxidoreductase (rxn00204_c0), EC 1.2.3.4
   2 H+ + O2 + Oxalate => 2 CO2 + H2O2  (cytosol)
   Genes: NODE_1_length_400106_cov_444.264081_360266_361675 and NODE_3_length_262420_cov_459.859973_156144_154708

type I lipoteichoic acid biosynthesis (S. aureus)
1. UTP:alpha-D-glucose-1-phosphate uridylyltransferase (rxn00213_c0), EC 2.7.7.64, 2.7.7.9
   UTP + Glucose-1-phosphate <=> PPi + UDP-glucose  (cytosol)
   Genes: NODE_1_length_400106_cov_444.264081_280314_281174

UDP-beta-L-rhamnose biosynthesis
1. UDP-glucose 4,6-hydro-lyase (UDP-4-dehydro-6-deoxy-D-glucose-forming) (rxn00215_c0), EC 4.2.1.76
   UDP-glucose => H2O + UDP-4-oxo-6-deoxy-D-glucose  (cytosol)
   Genes: NODE_2_length_399085_cov_448.486211_150583_151434

purine nucleobases degradation I (anaerobic)
1. ATP:acetate phosphotransferase (rxn00225_c0), EC 2.7.2.1
   ATP + Acetate <=> ADP + Acetylphosphate  (cytosol)
   Genes: NODE_5_length_175385_cov_428.275281_165101_163932
2. 5,10-Methenyltetrahydrofolate 5-hydrolase(decyclizing) (rxn01211_c0), EC 3.5.4.9
   H2O + 5-10-Methenyltetrahydrofolate <=> H+ + 10-Formyltetrahydrofolate  (cytosol)
   Genes: NODE_5_length_175385_cov_428.275281_50000_50830

glycine degradation (Stickland reaction)
1. ATP:acetate phosphotransferase (rxn00225_c0), EC 2.7.2.1
   ATP + Acetate <=> ADP + Acetylphosphate  (cytosol)
   Genes: NODE_5_length_175385_cov_428.275281_165101_163932

glyoxylate cycle
1. (S)-malate:NAD+ oxidoreductase (rxn00248_c0), EC 1.1.1.37
   NAD + L-Malate <=> H+ + NADH + Oxaloacetate  (cytosol)
   Genes: NODE_2_length_399085_cov_448.486211_194256_193336
2. acetyl-CoA:oxaloacetate C-acetyltransferase (thioester-hydrolysing) (rxn00256_c0), EC 2.3.3.16, 2.3.3.1, 4.1.3.7
   H2O + Oxaloacetate + Acetyl-CoA => H+ + CoA + Citrate  (cytosol)
   Genes: NODE_2_length_399085_cov_448.486211_305253_306647

pyruvate fermentation to propanoate I
1. (S)-malate:NAD+ oxidoreductase (rxn00248_c0), EC 1.1.1.37
   NAD + L-Malate <=> H+ + NADH + Oxaloacetate  (cytosol)
   Genes: NODE_2_length_399085_cov_448.486211_194256_193336
2. (S)-2-Methyl-3-oxopropanoyl-CoA:pyruvate carboxyltransferase (rxn00678_c0), EC 2.1.3.1
   Pyruvate + D-methylmalonyl-CoA <=> Oxaloacetate + Propionyl-CoA  (cytosol)
   Genes: NODE_5_length_175385_cov_428.275281_88349_89701

incomplete reductive TCA cycle
1. (S)-malate:NAD+ oxidoreductase (rxn00248_c0), EC 1.1.1.37
   NAD + L-Malate <=> H+ + NADH + Oxaloacetate  (cytosol)
   Genes: NODE_2_length_399085_cov_448.486211_194256_193336
2. pyruvate ferredoxin oxidoreductase (rxn05938_c0), EC 1.2.7.1
   CO2 + H+ + Acetyl-CoA + 2 Reducedferredoxin <=> Pyruvate + CoA + 2 Oxidizedferredoxin  (cytosol)
   Genes: NODE_12_length_8618_cov_465.719822_6589_3050

reductive TCA cycle II
1. (S)-malate:NAD+ oxidoreductase (rxn00248_c0), EC 1.1.1.37
   NAD + L-Malate <=> H+ + NADH + Oxaloacetate  (cytosol)
   Genes: NODE_2_length_399085_cov_448.486211_194256_193336
2. pyruvate ferredoxin oxidoreductase (rxn05938_c0), EC 1.2.7.1
   CO2 + H+ + Acetyl-CoA + 2 Reducedferredoxin <=> Pyruvate + CoA + 2 Oxidizedferredoxin  (cytosol)
   Genes: NODE_12_length_8618_cov_465.719822_6589_3050

TCA cycle II (plants and fungi)
1. (S)-malate:NAD+ oxidoreductase (rxn00248_c0), EC 1.1.1.37
   NAD + L-Malate <=> H+ + NADH + Oxaloacetate  (cytosol)
   Genes: NODE_2_length_399085_cov_448.486211_194256_193336
2. acetyl-CoA:oxaloacetate C-acetyltransferase (thioester-hydrolysing) (rxn00256_c0), EC 2.3.3.16, 2.3.3.1, 4.1.3.7
   H2O + Oxaloacetate + Acetyl-CoA => H+ + CoA + Citrate  (cytosol)
   Genes: NODE_2_length_399085_cov_448.486211_305253_306647

TCA cycle III (animals)
1. (S)-malate:NAD+ oxidoreductase (rxn00248_c0), EC 1.1.1.37
   NAD + L-Malate <=> H+ + NADH + Oxaloacetate  (cytosol)
   Genes: NODE_2_length_399085_cov_448.486211_194256_193336
2. acetyl-CoA:oxaloacetate C-acetyltransferase (thioester-hydrolysing) (rxn00256_c0), EC 2.3.3.16, 2.3.3.1, 4.1.3.7
   H2O + Oxaloacetate + Acetyl-CoA => H+ + CoA + Citrate  (cytosol)
   Genes: NODE_2_length_399085_cov_448.486211_305253_306647

TCA cycle V (2-oxoglutarate synthase)
1. (S)-malate:NAD+ oxidoreductase (rxn00248_c0), EC 1.1.1.37
   NAD + L-Malate <=> H+ + NADH + Oxaloacetate  (cytosol)
   Genes: NODE_2_length_399085_cov_448.486211_194256_193336
2. acetyl-CoA:oxaloacetate C-acetyltransferase (thioester-hydrolysing) (rxn00256_c0), EC 2.3.3.16, 2.3.3.1, 4.1.3.7
   H2O + Oxaloacetate + Acetyl-CoA => H+ + CoA + Citrate  (cytosol)
   Genes: NODE_2_length_399085_cov_448.486211_305253_306647

TCA cycle I (prokaryotic)
1. (S)-malate:NAD+ oxidoreductase (rxn00248_c0), EC 1.1.1.37
   NAD + L-Malate <=> H+ + NADH + Oxaloacetate  (cytosol)
   Genes: NODE_2_length_399085_cov_448.486211_194256_193336
2. acetyl-CoA:oxaloacetate C-acetyltransferase (thioester-hydrolysing) (rxn00256_c0), EC 2.3.3.16, 2.3.3.1, 4.1.3.7
   H2O + Oxaloacetate + Acetyl-CoA => H+ + CoA + Citrate  (cytosol)
   Genes: NODE_2_length_399085_cov_448.486211_305253_306647

partial TCA cycle (obligate autotrophs)
1. acetyl-CoA:oxaloacetate C-acetyltransferase (thioester-hydrolysing) (rxn00256_c0), EC 2.3.3.16, 2.3.3.1, 4.1.3.7
   H2O + Oxaloacetate + Acetyl-CoA => H+ + CoA + Citrate  (cytosol)
   Genes: NODE_2_length_399085_cov_448.486211_305253_306647

TCA cycle VII (acetate-producers)
1. acetyl-CoA:oxaloacetate C-acetyltransferase (thioester-hydrolysing) (rxn00256_c0), EC 2.3.3.16, 2.3.3.1, 4.1.3.7
   H2O + Oxaloacetate + Acetyl-CoA => H+ + CoA + Citrate  (cytosol)
   Genes: NODE_2_length_399085_cov_448.486211_305253_306647

TCA cycle VI (Helicobacter)
1. acetyl-CoA:oxaloacetate C-acetyltransferase (thioester-hydrolysing) (rxn00256_c0), EC 2.3.3.16, 2.3.3.1, 4.1.3.7
   H2O + Oxaloacetate + Acetyl-CoA => H+ + CoA + Citrate  (cytosol)
   Genes: NODE_2_length_399085_cov_448.486211_305253_306647

glycine biosynthesis III
1. L-Alanine:glyoxylate aminotransferase (rxn00272_c0), EC 2.6.1.44
   Glyoxalate + L-Alanine => Pyruvate + Glycine  (cytosol)
   Genes: NODE_3_length_262420_cov_459.859973_262206_261031 or NODE_5_length_175385_cov_428.275281_18723_19796

UDP-N-acetyl-D-galactosamine biosynthesis I
1. UDP-N-acetyl-D-glucosamine 4-epimerase (rxn00295_c0), EC 5.1.3.2
   UDP-N-acetylglucosamine <=> UDP-N-acetyl-D-galactosamine  (cytosol)
   Genes: NODE_3_length_262420_cov_459.859973_14001_12997

teichuronic acid biosynthesis (B. subtilis 168)
1. UDP-N-acetyl-D-glucosamine 4-epimerase (rxn00295_c0), EC 5.1.3.2
   UDP-N-acetylglucosamine <=> UDP-N-acetyl-D-galactosamine  (cytosol)
   Genes: NODE_3_length_262420_cov_459.859973_14001_12997

ectoine biosynthesis
1. ATP:L-aspartate 4-phosphotransferase (rxn00337_c0), EC 2.7.2.4
   ATP + L-Aspartate <=> ADP + 4-Phospho-L-aspartate  (cytosol)
   Genes: NODE_1_length_400106_cov_444.264081_258028_259332
2. L-Aspartate-4-semialdehyde:NADP+ oxidoreductase (phosphorylating) (rxn01643_c0), EC 1.2.1.11
   Phosphate + NADP + L-Aspartate4-semialdehyde <=> H+ + NADPH + 4-Phospho-L-aspartate  (cytosol)
   Genes: NODE_1_length_400106_cov_444.264081_199986_199015

3-dehydroquinate biosynthesis II (archaea)
1. ATP:L-aspartate 4-phosphotransferase (rxn00337_c0), EC 2.7.2.4
   ATP + L-Aspartate <=> ADP + 4-Phospho-L-aspartate  (cytosol)
   Genes: NODE_1_length_400106_cov_444.264081_258028_259332
2. L-Aspartate-4-semialdehyde:NADP+ oxidoreductase (phosphorylating) (rxn01643_c0), EC 1.2.1.11
   Phosphate + NADP + L-Aspartate4-semialdehyde <=> H+ + NADPH + 4-Phospho-L-aspartate  (cytosol)
   Genes: NODE_1_length_400106_cov_444.264081_199986_199015

spermidine biosynthesis II
1. ATP:L-aspartate 4-phosphotransferase (rxn00337_c0), EC 2.7.2.4
   ATP + L-Aspartate <=> ADP + 4-Phospho-L-aspartate  (cytosol)
   Genes: NODE_1_length_400106_cov_444.264081_258028_259332
2. L-Aspartate-4-semialdehyde:NADP+ oxidoreductase (phosphorylating) (rxn01643_c0), EC 1.2.1.11
   Phosphate + NADP + L-Aspartate4-semialdehyde <=> H+ + NADPH + 4-Phospho-L-aspartate  (cytosol)
   Genes: NODE_1_length_400106_cov_444.264081_199986_199015

norspermidine biosynthesis
1. ATP:L-aspartate 4-phosphotransferase (rxn00337_c0), EC 2.7.2.4
   ATP + L-Aspartate <=> ADP + 4-Phospho-L-aspartate  (cytosol)
   Genes: NODE_1_length_400106_cov_444.264081_258028_259332
2. L-Aspartate-4-semialdehyde:NADP+ oxidoreductase (phosphorylating) (rxn01643_c0), EC 1.2.1.11
   Phosphate + NADP + L-Aspartate4-semialdehyde <=> H+ + NADPH + 4-Phospho-L-aspartate  (cytosol)
   Genes: NODE_1_length_400106_cov_444.264081_199986_199015

grixazone biosynthesis
1. ATP:L-aspartate 4-phosphotransferase (rxn00337_c0), EC 2.7.2.4
   ATP + L-Aspartate <=> ADP + 4-Phospho-L-aspartate  (cytosol)
   Genes: NODE_1_length_400106_cov_444.264081_258028_259332
2. L-Aspartate-4-semialdehyde:NADP+ oxidoreductase (phosphorylating) (rxn01643_c0), EC 1.2.1.11
   Phosphate + NADP + L-Aspartate4-semialdehyde <=> H+ + NADPH + 4-Phospho-L-aspartate  (cytosol)
   Genes: NODE_1_length_400106_cov_444.264081_199986_199015

L-methionine biosynthesis IV
1. ATP:L-aspartate 4-phosphotransferase (rxn00337_c0), EC 2.7.2.4
   ATP + L-Aspartate <=> ADP + 4-Phospho-L-aspartate  (cytosol)
   Genes: NODE_1_length_400106_cov_444.264081_258028_259332
2. L-Aspartate-4-semialdehyde:NADP+ oxidoreductase (phosphorylating) (rxn01643_c0), EC 1.2.1.11
   Phosphate + NADP + L-Aspartate4-semialdehyde <=> H+ + NADPH + 4-Phospho-L-aspartate  (cytosol)
   Genes: NODE_1_length_400106_cov_444.264081_199986_199015

platensimycin biosynthesis
1. ATP:L-aspartate 4-phosphotransferase (rxn00337_c0), EC 2.7.2.4
   ATP + L-Aspartate <=> ADP + 4-Phospho-L-aspartate  (cytosol)
   Genes: NODE_1_length_400106_cov_444.264081_258028_259332
2. L-Aspartate-4-semialdehyde:NADP+ oxidoreductase (phosphorylating) (rxn01643_c0), EC 1.2.1.11
   Phosphate + NADP + L-Aspartate4-semialdehyde <=> H+ + NADPH + 4-Phospho-L-aspartate  (cytosol)
   Genes: NODE_1_length_400106_cov_444.264081_199986_199015

PWY-6559-2
1. ATP:L-aspartate 4-phosphotransferase (rxn00337_c0), EC 2.7.2.4
   ATP + L-Aspartate <=> ADP + 4-Phospho-L-aspartate  (cytosol)
   Genes: NODE_1_length_400106_cov_444.264081_258028_259332
2. L-Aspartate-4-semialdehyde:NADP+ oxidoreductase (phosphorylating) (rxn01643_c0), EC 1.2.1.11
   Phosphate + NADP + L-Aspartate4-semialdehyde <=> H+ + NADPH + 4-Phospho-L-aspartate  (cytosol)
   Genes: NODE_1_length_400106_cov_444.264081_199986_199015

L-asparagine biosynthesis II
1. L-Aspartate:ammonia ligase (AMP-forming) (rxn00340_c0), EC 6.3.1.1
   ATP + NH3 + L-Aspartate => 2 H+ + AMP + PPi + L-Asparagine  (cytosol)
   Genes: NODE_1_length_400106_cov_444.264081_47554_48549

CMP phosphorylation
1. ATP:CMP phosphotransferase (rxn00364_c0), EC 2.7.4.14, 2.7.4.25
   H+ + ATP + CMP => ADP + CDP  (cytosol)
   Genes: NODE_11_length_26654_cov_431.453512_15649_14366 or NODE_5_length_175385_cov_428.275281_23291_23977
2. ATP:dCMP phosphotransferase (rxn01219_c0), EC 2.7.4.14, 2.7.4.25
   H+ + ATP + dCMP <=> ADP + dCDP  (cytosol)
   Genes: NODE_11_length_26654_cov_431.453512_15649_14366 or NODE_5_length_175385_cov_428.275281_23291_23977

dissimilatory sulfate reduction I (to hydrogen sufide))
1. ATP:sulfate adenylyltransferase (rxn00379_c0), EC 2.7.7.4
   ATP + Sulfate <=> PPi + APS  (cytosol)
   Genes: NODE_1_length_400106_cov_444.264081_218470_217076
2. ATP:selenate adenylyltransferase (rxn03373_c0), EC 2.7.7.4
   ATP + Selenate => H+ + PPi + Adenylylselenate  (cytosol)
   Genes: NODE_1_length_400106_cov_444.264081_218470_217076

PWY1ZNC-1
1. ATP:sulfate adenylyltransferase (rxn00379_c0), EC 2.7.7.4
   ATP + Sulfate <=> PPi + APS  (cytosol)
   Genes: NODE_1_length_400106_cov_444.264081_218470_217076
2. ATP:selenate adenylyltransferase (rxn03373_c0), EC 2.7.7.4
   ATP + Selenate => H+ + PPi + Adenylylselenate  (cytosol)
   Genes: NODE_1_length_400106_cov_444.264081_218470_217076

sulfite oxidation III
1. ATP:sulfate adenylyltransferase (rxn00379_c0), EC 2.7.7.4
   ATP + Sulfate <=> PPi + APS  (cytosol)
   Genes: NODE_1_length_400106_cov_444.264081_218470_217076
2. ATP:selenate adenylyltransferase (rxn03373_c0), EC 2.7.7.4
   ATP + Selenate => H+ + PPi + Adenylylselenate  (cytosol)
   Genes: NODE_1_length_400106_cov_444.264081_218470_217076

sulfate activation for sulfonation
1. ATP:sulfate adenylyltransferase (rxn00379_c0), EC 2.7.7.4
   ATP + Sulfate <=> PPi + APS  (cytosol)
   Genes: NODE_1_length_400106_cov_444.264081_218470_217076
2. ATP:selenate adenylyltransferase (rxn03373_c0), EC 2.7.7.4
   ATP + Selenate => H+ + PPi + Adenylylselenate  (cytosol)
   Genes: NODE_1_length_400106_cov_444.264081_218470_217076

assimilatory sulfate reduction III
1. ATP:sulfate adenylyltransferase (rxn00379_c0), EC 2.7.7.4
   ATP + Sulfate <=> PPi + APS  (cytosol)
   Genes: NODE_1_length_400106_cov_444.264081_218470_217076
2. ATP:selenate adenylyltransferase (rxn03373_c0), EC 2.7.7.4
   ATP + Selenate => H+ + PPi + Adenylylselenate  (cytosol)
   Genes: NODE_1_length_400106_cov_444.264081_218470_217076

selenate reduction
1. ATP:sulfate adenylyltransferase (rxn00379_c0), EC 2.7.7.4
   ATP + Sulfate <=> PPi + APS  (cytosol)
   Genes: NODE_1_length_400106_cov_444.264081_218470_217076
2. ATP:selenate adenylyltransferase (rxn03373_c0), EC 2.7.7.4
   ATP + Selenate => H+ + PPi + Adenylylselenate  (cytosol)
   Genes: NODE_1_length_400106_cov_444.264081_218470_217076

assimilatory sulfate reduction II
1. ATP:sulfate adenylyltransferase (rxn00379_c0), EC 2.7.7.4
   ATP + Sulfate <=> PPi + APS  (cytosol)
   Genes: NODE_1_length_400106_cov_444.264081_218470_217076
2. ATP:selenate adenylyltransferase (rxn03373_c0), EC 2.7.7.4
   ATP + Selenate => H+ + PPi + Adenylylselenate  (cytosol)
   Genes: NODE_1_length_400106_cov_444.264081_218470_217076

SO4ASSIM-PWY2
1. ATP:sulfate adenylyltransferase (rxn00379_c0), EC 2.7.7.4
   ATP + Sulfate <=> PPi + APS  (cytosol)
   Genes: NODE_1_length_400106_cov_444.264081_218470_217076
2. ATP:selenate adenylyltransferase (rxn03373_c0), EC 2.7.7.4
   ATP + Selenate => H+ + PPi + Adenylylselenate  (cytosol)
   Genes: NODE_1_length_400106_cov_444.264081_218470_217076

D-cycloserine biosynthesis
1. acetyl-CoA:L-serine O-acetyltransferase (rxn00423_c0), EC 2.3.1.30
   L-Serine + Acetyl-CoA => CoA + O-Acetyl-L-serine  (cytosol)
   Genes: NODE_1_length_400106_cov_444.264081_219189_218566

L-cysteine biosynthesis VII (from S-sulfo-L-cysteine)
1. acetyl-CoA:L-serine O-acetyltransferase (rxn00423_c0), EC 2.3.1.30
   L-Serine + Acetyl-CoA => CoA + O-Acetyl-L-serine  (cytosol)
   Genes: NODE_1_length_400106_cov_444.264081_219189_218566

N-3-oxalyl-L-2,3-diaminopropanoate biosynthesis
1. acetyl-CoA:L-serine O-acetyltransferase (rxn00423_c0), EC 2.3.1.30
   L-Serine + Acetyl-CoA => CoA + O-Acetyl-L-serine  (cytosol)
   Genes: NODE_1_length_400106_cov_444.264081_219189_218566

betanidin degradation
1. methanol:hydrogen-peroxide oxidoreductase (rxn00427_c0), EC 1.11.1.6, 1.11.1.21
   H2O2 + Methanol => 2 H2O + Formaldehyde  (cytosol)
   Genes: NODE_5_length_175385_cov_428.275281_82488_84125

matairesinol biosynthesis
1. methanol:hydrogen-peroxide oxidoreductase (rxn00427_c0), EC 1.11.1.6, 1.11.1.21
   H2O2 + Methanol => 2 H2O + Formaldehyde  (cytosol)
   Genes: NODE_5_length_175385_cov_428.275281_82488_84125

sesamin biosynthesis
1. methanol:hydrogen-peroxide oxidoreductase (rxn00427_c0), EC 1.11.1.6, 1.11.1.21
   H2O2 + Methanol => 2 H2O + Formaldehyde  (cytosol)
   Genes: NODE_5_length_175385_cov_428.275281_82488_84125

justicidin B biosynthesis
1. methanol:hydrogen-peroxide oxidoreductase (rxn00427_c0), EC 1.11.1.6, 1.11.1.21
   H2O2 + Methanol => 2 H2O + Formaldehyde  (cytosol)
   Genes: NODE_5_length_175385_cov_428.275281_82488_84125

baicalein degradation (hydrogen peroxide detoxification)
1. methanol:hydrogen-peroxide oxidoreductase (rxn00427_c0), EC 1.11.1.6, 1.11.1.21
   H2O2 + Methanol => 2 H2O + Formaldehyde  (cytosol)
   Genes: NODE_5_length_175385_cov_428.275281_82488_84125

luteolin triglucuronide degradation
1. methanol:hydrogen-peroxide oxidoreductase (rxn00427_c0), EC 1.11.1.6, 1.11.1.21
   H2O2 + Methanol => 2 H2O + Formaldehyde  (cytosol)
   Genes: NODE_5_length_175385_cov_428.275281_82488_84125

(S)-reticuline biosynthesis I
1. L-Tryptophan:2-oxoglutarate aminotransferase (rxn00483_c0), EC 2.6.1.1, 2.6.1.57, 2.6.1.27
   2-Oxoglutarate + L-Tryptophan <=> L-Glutamate + Indolepyruvate  (cytosol)
   Genes: NODE_3_length_262420_cov_459.859973_157845_156655
2. 5-Hydroxy-L-tryptophan:2-oxoglutarate aminotransferase (rxn01947_c0), EC 2.6.1.1, 2.6.1.57, 2.6.1.27
   2-Oxoglutarate + 5-Hydroxy-L-tryptophan <=> L-Glutamate + 5-Hydroxyindolepyruvate  (cytosol)
   Genes: NODE_3_length_262420_cov_459.859973_157845_156655

rosmarinic acid biosynthesis I
1. L-Tryptophan:2-oxoglutarate aminotransferase (rxn00483_c0), EC 2.6.1.1, 2.6.1.57, 2.6.1.27
   2-Oxoglutarate + L-Tryptophan <=> L-Glutamate + Indolepyruvate  (cytosol)
   Genes: NODE_3_length_262420_cov_459.859973_157845_156655
2. 5-Hydroxy-L-tryptophan:2-oxoglutarate aminotransferase (rxn01947_c0), EC 2.6.1.1, 2.6.1.57, 2.6.1.27
   2-Oxoglutarate + 5-Hydroxy-L-tryptophan <=> L-Glutamate + 5-Hydroxyindolepyruvate  (cytosol)
   Genes: NODE_3_length_262420_cov_459.859973_157845_156655

L-tryptophan degradation VIII (to tryptophol)
1. L-Tryptophan:2-oxoglutarate aminotransferase (rxn00483_c0), EC 2.6.1.1, 2.6.1.57, 2.6.1.27
   2-Oxoglutarate + L-Tryptophan <=> L-Glutamate + Indolepyruvate  (cytosol)
   Genes: NODE_3_length_262420_cov_459.859973_157845_156655
2. 5-Hydroxy-L-tryptophan:2-oxoglutarate aminotransferase (rxn01947_c0), EC 2.6.1.1, 2.6.1.57, 2.6.1.27
   2-Oxoglutarate + 5-Hydroxy-L-tryptophan <=> L-Glutamate + 5-Hydroxyindolepyruvate  (cytosol)
   Genes: NODE_3_length_262420_cov_459.859973_157845_156655

L-tyrosine degradation II
1. L-Tryptophan:2-oxoglutarate aminotransferase (rxn00483_c0), EC 2.6.1.1, 2.6.1.57, 2.6.1.27
   2-Oxoglutarate + L-Tryptophan <=> L-Glutamate + Indolepyruvate  (cytosol)
   Genes: NODE_3_length_262420_cov_459.859973_157845_156655
2. 5-Hydroxy-L-tryptophan:2-oxoglutarate aminotransferase (rxn01947_c0), EC 2.6.1.1, 2.6.1.57, 2.6.1.27
   2-Oxoglutarate + 5-Hydroxy-L-tryptophan <=> L-Glutamate + 5-Hydroxyindolepyruvate  (cytosol)
   Genes: NODE_3_length_262420_cov_459.859973_157845_156655

indole-3-acetate biosynthesis II
1. L-Tryptophan:2-oxoglutarate aminotransferase (rxn00483_c0), EC 2.6.1.1, 2.6.1.57, 2.6.1.27
   2-Oxoglutarate + L-Tryptophan <=> L-Glutamate + Indolepyruvate  (cytosol)
   Genes: NODE_3_length_262420_cov_459.859973_157845_156655
2. 5-Hydroxy-L-tryptophan:2-oxoglutarate aminotransferase (rxn01947_c0), EC 2.6.1.1, 2.6.1.57, 2.6.1.27
   2-Oxoglutarate + 5-Hydroxy-L-tryptophan <=> L-Glutamate + 5-Hydroxyindolepyruvate  (cytosol)
   Genes: NODE_3_length_262420_cov_459.859973_157845_156655

4-hydroxyphenylpyruvate biosynthesis
1. L-Tryptophan:2-oxoglutarate aminotransferase (rxn00483_c0), EC 2.6.1.1, 2.6.1.57, 2.6.1.27
   2-Oxoglutarate + L-Tryptophan <=> L-Glutamate + Indolepyruvate  (cytosol)
   Genes: NODE_3_length_262420_cov_459.859973_157845_156655
2. 5-Hydroxy-L-tryptophan:2-oxoglutarate aminotransferase (rxn01947_c0), EC 2.6.1.1, 2.6.1.57, 2.6.1.27
   2-Oxoglutarate + 5-Hydroxy-L-tryptophan <=> L-Glutamate + 5-Hydroxyindolepyruvate  (cytosol)
   Genes: NODE_3_length_262420_cov_459.859973_157845_156655

L-tyrosine degradation IV (to 4-methylphenol)
1. L-Tryptophan:2-oxoglutarate aminotransferase (rxn00483_c0), EC 2.6.1.1, 2.6.1.57, 2.6.1.27
   2-Oxoglutarate + L-Tryptophan <=> L-Glutamate + Indolepyruvate  (cytosol)
   Genes: NODE_3_length_262420_cov_459.859973_157845_156655
2. 5-Hydroxy-L-tryptophan:2-oxoglutarate aminotransferase (rxn01947_c0), EC 2.6.1.1, 2.6.1.57, 2.6.1.27
   2-Oxoglutarate + 5-Hydroxy-L-tryptophan <=> L-Glutamate + 5-Hydroxyindolepyruvate  (cytosol)
   Genes: NODE_3_length_262420_cov_459.859973_157845_156655

atromentin biosynthesis
1. L-Tryptophan:2-oxoglutarate aminotransferase (rxn00483_c0), EC 2.6.1.1, 2.6.1.57, 2.6.1.27
   2-Oxoglutarate + L-Tryptophan <=> L-Glutamate + Indolepyruvate  (cytosol)
   Genes: NODE_3_length_262420_cov_459.859973_157845_156655
2. 5-Hydroxy-L-tryptophan:2-oxoglutarate aminotransferase (rxn01947_c0), EC 2.6.1.1, 2.6.1.57, 2.6.1.27
   2-Oxoglutarate + 5-Hydroxy-L-tryptophan <=> L-Glutamate + 5-Hydroxyindolepyruvate  (cytosol)
   Genes: NODE_3_length_262420_cov_459.859973_157845_156655

L-tyrosine degradation V (Stickland reaction)
1. L-Tryptophan:2-oxoglutarate aminotransferase (rxn00483_c0), EC 2.6.1.1, 2.6.1.57, 2.6.1.27
   2-Oxoglutarate + L-Tryptophan <=> L-Glutamate + Indolepyruvate  (cytosol)
   Genes: NODE_3_length_262420_cov_459.859973_157845_156655
2. 5-Hydroxy-L-tryptophan:2-oxoglutarate aminotransferase (rxn01947_c0), EC 2.6.1.1, 2.6.1.57, 2.6.1.27
   2-Oxoglutarate + 5-Hydroxy-L-tryptophan <=> L-Glutamate + 5-Hydroxyindolepyruvate  (cytosol)
   Genes: NODE_3_length_262420_cov_459.859973_157845_156655

indole-3-acetate biosynthesis VI (bacteria)
1. L-Tryptophan:2-oxoglutarate aminotransferase (rxn00483_c0), EC 2.6.1.1, 2.6.1.57, 2.6.1.27
   2-Oxoglutarate + L-Tryptophan <=> L-Glutamate + Indolepyruvate  (cytosol)
   Genes: NODE_3_length_262420_cov_459.859973_157845_156655
2. 5-Hydroxy-L-tryptophan:2-oxoglutarate aminotransferase (rxn01947_c0), EC 2.6.1.1, 2.6.1.57, 2.6.1.27
   2-Oxoglutarate + 5-Hydroxy-L-tryptophan <=> L-Glutamate + 5-Hydroxyindolepyruvate  (cytosol)
   Genes: NODE_3_length_262420_cov_459.859973_157845_156655

L-tryptophan degradation IV (via indole-3-lactate)
1. L-Tryptophan:2-oxoglutarate aminotransferase (rxn00483_c0), EC 2.6.1.1, 2.6.1.57, 2.6.1.27
   2-Oxoglutarate + L-Tryptophan <=> L-Glutamate + Indolepyruvate  (cytosol)
   Genes: NODE_3_length_262420_cov_459.859973_157845_156655
2. 5-Hydroxy-L-tryptophan:2-oxoglutarate aminotransferase (rxn01947_c0), EC 2.6.1.1, 2.6.1.57, 2.6.1.27
   2-Oxoglutarate + 5-Hydroxy-L-tryptophan <=> L-Glutamate + 5-Hydroxyindolepyruvate  (cytosol)
   Genes: NODE_3_length_262420_cov_459.859973_157845_156655

L-tyrosine degradation I
1. L-Tryptophan:2-oxoglutarate aminotransferase (rxn00483_c0), EC 2.6.1.1, 2.6.1.57, 2.6.1.27
   2-Oxoglutarate + L-Tryptophan <=> L-Glutamate + Indolepyruvate  (cytosol)
   Genes: NODE_3_length_262420_cov_459.859973_157845_156655
2. 5-Hydroxy-L-tryptophan:2-oxoglutarate aminotransferase (rxn01947_c0), EC 2.6.1.1, 2.6.1.57, 2.6.1.27
   2-Oxoglutarate + 5-Hydroxy-L-tryptophan <=> L-Glutamate + 5-Hydroxyindolepyruvate  (cytosol)
   Genes: NODE_3_length_262420_cov_459.859973_157845_156655

L-tyrosine biosynthesis I
1. L-Tryptophan:2-oxoglutarate aminotransferase (rxn00483_c0), EC 2.6.1.1, 2.6.1.57, 2.6.1.27
   2-Oxoglutarate + L-Tryptophan <=> L-Glutamate + Indolepyruvate  (cytosol)
   Genes: NODE_3_length_262420_cov_459.859973_157845_156655
2. 5-Hydroxy-L-tryptophan:2-oxoglutarate aminotransferase (rxn01947_c0), EC 2.6.1.1, 2.6.1.57, 2.6.1.27
   2-Oxoglutarate + 5-Hydroxy-L-tryptophan <=> L-Glutamate + 5-Hydroxyindolepyruvate  (cytosol)
   Genes: NODE_3_length_262420_cov_459.859973_157845_156655

L-homophenylalanine biosynthesis
1. L-Phenylalanine:2-oxoglutarate aminotransferase (rxn00493_c0), EC 2.6.1.1, 2.6.1.57, 2.6.1.27
   2-Oxoglutarate + L-Phenylalanine <=> L-Glutamate + Phenylpyruvate  (cytosol)
   Genes: NODE_1_length_400106_cov_444.264081_185704_186738 or NODE_3_length_262420_cov_459.859973_157845_156655

L-phenylalanine biosynthesis III (cytosolic, plants)
1. L-Phenylalanine:2-oxoglutarate aminotransferase (rxn00493_c0), EC 2.6.1.1, 2.6.1.57, 2.6.1.27
   2-Oxoglutarate + L-Phenylalanine <=> L-Glutamate + Phenylpyruvate  (cytosol)
   Genes: NODE_1_length_400106_cov_444.264081_185704_186738 or NODE_3_length_262420_cov_459.859973_157845_156655
2. L-Tyrosine:2-oxoglutarate aminotransferase (rxn00527_c0), EC 2.6.1.1
   2-Oxoglutarate + L-Tyrosine <=> L-Glutamate + p-hydroxyphenylpyruvate  (cytosol)
   Genes: NODE_1_length_400106_cov_444.264081_185704_186738 or NODE_3_length_262420_cov_459.859973_157845_156655

pyruvate fermentation to lactate
1. (S)-Lactate:NAD+ oxidoreductase (rxn00499_c0), EC 1.1.1.27
   NAD + L-Lactate <=> Pyruvate + H+ + NADH  (cytosol)
   Genes: NODE_2_length_399085_cov_448.486211_194256_193336
2. 3-Mercaptolactate:NAD+ oxidoreductase (rxn02228_c0), EC 1.1.1.27
   NAD + 3-Mercaptolactate <=> H+ + NADH + Mercaptopyruvate  (cytosol)
   Genes: NODE_2_length_399085_cov_448.486211_194256_193336

glycine biosynthesis IV
1. L-threonine acetaldehyde-lyase (glycine-forming) (rxn00541_c0), EC 4.1.2.48, 4.1.2.5
   L-Threonine => Acetaldehyde + Glycine  (cytosol)
   Genes: NODE_5_length_175385_cov_428.275281_16906_18117
2. L-Allothreonine acetaldehyde-lyase (rxn04142_c0), EC 4.1.2.48, 4.1.2.5
   L-Allothreonine <=> Acetaldehyde + Glycine  (cytosol)
   Genes: NODE_5_length_175385_cov_428.275281_16906_18117

chitin degradation I (archaea)
1. D-glucosamine-6-phosphate aminohydrolase (ketol isomerizing) (rxn00552_c0), EC 3.5.99.6, 5.3.1.10
   H2O + D-Glucosamine phosphate => NH3 + D-fructose-6-phosphate  (cytosol)
   Genes: NODE_9_length_69915_cov_456.240528_57701_56982
2. D-glucosamine-6-phosphate aminohydrolase (ketol isomerizing) (rxn15061_c0), EC 3.5.99.6, 5.3.1.10
   H2O + D-Glucosamine phosphate => NH3 + 6-O-phosphonato-beta-D-fructofuranose  (cytosol)
   Genes: NODE_9_length_69915_cov_456.240528_57701_56982

glycerol degradation I
1. ATP:glycerol 3-phosphotransferase (rxn00615_c0), EC 2.7.1.30
   ATP + Glycerol => H+ + ADP + Glycerol-3-phosphate  (cytosol)
   Genes: NODE_3_length_262420_cov_459.859973_188176_186716

L-cysteine degradation III
1. L-Cysteine:2-oxoglutarate aminotransferase (rxn00647_c0), EC 2.6.1.1
   2-Oxoglutarate + L-Cysteine <=> L-Glutamate + Mercaptopyruvate  (cytosol)
   Genes: NODE_3_length_262420_cov_459.859973_157845_156655

L-cysteine biosynthesis VIII (Thermococcus kodakarensis)
1. O3-acetyl-L-serine:hydrogen-sulfide 2-amino-2-carboxyethyltransferase (rxn00649_c0), EC 2.5.1.47
   O-Acetyl-L-serine + H2S => Acetate + L-Cysteine  (cytosol)
   Genes: NODE_2_length_399085_cov_448.486211_2307_1381

putrescine degradation I
1. 3-aminopropanal:NAD+ oxidoreductase (rxn00653_c0), EC 1.2.1.3, 1.1.1.70
   2 H+ + NADH + beta-Alanine <=> H2O + NAD + 3-Aminopropanal  (cytosol)
   Genes: NODE_2_length_399085_cov_448.486211_332784_331486
2. 4-aminobutanal:NAD+ 1-oxidoreductase (rxn01851_c0), EC 1.2.1.3, 1.1.1.70
   H2O + NAD + 4-Aminobutanal => 2 H+ + NADH + GABA  (cytosol)
   Genes: NODE_2_length_399085_cov_448.486211_332784_331486

L-lysine degradation I
1. 3-aminopropanal:NAD+ oxidoreductase (rxn00653_c0), EC 1.2.1.3, 1.1.1.70
   2 H+ + NADH + beta-Alanine <=> H2O + NAD + 3-Aminopropanal  (cytosol)
   Genes: NODE_2_length_399085_cov_448.486211_332784_331486
2. 4-aminobutanal:NAD+ 1-oxidoreductase (rxn01851_c0), EC 1.2.1.3, 1.1.1.70
   H2O + NAD + 4-Aminobutanal => 2 H+ + NADH + GABA  (cytosol)
   Genes: NODE_2_length_399085_cov_448.486211_332784_331486

putrescine degradation IV
1. 3-aminopropanal:NAD+ oxidoreductase (rxn00653_c0), EC 1.2.1.3, 1.1.1.70
   2 H+ + NADH + beta-Alanine <=> H2O + NAD + 3-Aminopropanal  (cytosol)
   Genes: NODE_2_length_399085_cov_448.486211_332784_331486
2. 4-aminobutanal:NAD+ 1-oxidoreductase (rxn01851_c0), EC 1.2.1.3, 1.1.1.70
   H2O + NAD + 4-Aminobutanal => 2 H+ + NADH + GABA  (cytosol)
   Genes: NODE_2_length_399085_cov_448.486211_332784_331486

putrescine degradation V
1. 3-aminopropanal:NAD+ oxidoreductase (rxn00653_c0), EC 1.2.1.3, 1.1.1.70
   2 H+ + NADH + beta-Alanine <=> H2O + NAD + 3-Aminopropanal  (cytosol)
   Genes: NODE_2_length_399085_cov_448.486211_332784_331486
2. 4-aminobutanal:NAD+ 1-oxidoreductase (rxn01851_c0), EC 1.2.1.3, 1.1.1.70
   H2O + NAD + 4-Aminobutanal => 2 H+ + NADH + GABA  (cytosol)
   Genes: NODE_2_length_399085_cov_448.486211_332784_331486

L-lysine degradation X
1. 3-aminopropanal:NAD+ oxidoreductase (rxn00653_c0), EC 1.2.1.3, 1.1.1.70
   2 H+ + NADH + beta-Alanine <=> H2O + NAD + 3-Aminopropanal  (cytosol)
   Genes: NODE_2_length_399085_cov_448.486211_332784_331486
2. 4-aminobutanal:NAD+ 1-oxidoreductase (rxn01851_c0), EC 1.2.1.3, 1.1.1.70
   H2O + NAD + 4-Aminobutanal => 2 H+ + NADH + GABA  (cytosol)
   Genes: NODE_2_length_399085_cov_448.486211_332784_331486

glycine biosynthesis I
1. 5,10-Methylenetetrahydrofolate:glycine hydroxymethyltransferase (rxn00692_c0), EC 2.1.2.1
   H2O + Glycine + 5-10-Methylenetetrahydrofolate <=> L-Serine + Tetrahydrofolate  (cytosol)
   Genes: NODE_5_length_175385_cov_428.275281_16885_18108
2. 5,10-methylenetetrahydromethanopterin:glycine hydroxymethyltransferase (rxn15964_c0), EC 2.1.2.1
   L-Serine + H4MPT => H2O + Glycine + 5,10-Methylenetetrahydromethanopterin  (cytosol)
   Genes: NODE_5_length_175385_cov_428.275281_16885_18108

photorespiration
1. 5,10-Methylenetetrahydrofolate:glycine hydroxymethyltransferase (rxn00692_c0), EC 2.1.2.1
   H2O + Glycine + 5-10-Methylenetetrahydrofolate <=> L-Serine + Tetrahydrofolate  (cytosol)
   Genes: NODE_5_length_175385_cov_428.275281_16885_18108
2. 5,10-methylenetetrahydromethanopterin:glycine hydroxymethyltransferase (rxn15964_c0), EC 2.1.2.1
   L-Serine + H4MPT => H2O + Glycine + 5,10-Methylenetetrahydromethanopterin  (cytosol)
   Genes: NODE_5_length_175385_cov_428.275281_16885_18108

glycine betaine degradation II (mammalian)
1. 5,10-Methylenetetrahydrofolate:glycine hydroxymethyltransferase (rxn00692_c0), EC 2.1.2.1
   H2O + Glycine + 5-10-Methylenetetrahydrofolate <=> L-Serine + Tetrahydrofolate  (cytosol)
   Genes: NODE_5_length_175385_cov_428.275281_16885_18108
2. 5,10-methylenetetrahydromethanopterin:glycine hydroxymethyltransferase (rxn15964_c0), EC 2.1.2.1
   L-Serine + H4MPT => H2O + Glycine + 5,10-Methylenetetrahydromethanopterin  (cytosol)
   Genes: NODE_5_length_175385_cov_428.275281_16885_18108

dTMP de novo biosynthesis (mitochondrial)
1. 5,10-Methylenetetrahydrofolate:glycine hydroxymethyltransferase (rxn00692_c0), EC 2.1.2.1
   H2O + Glycine + 5-10-Methylenetetrahydrofolate <=> L-Serine + Tetrahydrofolate  (cytosol)
   Genes: NODE_5_length_175385_cov_428.275281_16885_18108
2. 5,10-methylenetetrahydromethanopterin:glycine hydroxymethyltransferase (rxn15964_c0), EC 2.1.2.1
   L-Serine + H4MPT => H2O + Glycine + 5,10-Methylenetetrahydromethanopterin  (cytosol)
   Genes: NODE_5_length_175385_cov_428.275281_16885_18108

pyrimidine nucleobases salvage I
1. UMP:diphosphate phospho-alpha-D-ribosyltransferase (rxn00711_c0), EC 2.4.2.9
   Uracil + PRPP => H+ + PPi + UMP  (cytosol)
   Genes: NODE_3_length_262420_cov_459.859973_63751_63125

glycerol degradation II
1. ATP:glycerone phosphotransferase (rxn00744_c0), EC 2.7.1.29
   ATP + Glycerone => H+ + ADP + Glycerone-phosphate  (cytosol)

L-arabinose degradation II
1. Glycerol:NADP+ oxidoreductase (rxn00765_c0), EC 1.1.1.2
   NADP + Glycerol <=> H+ + NADPH + D-Glyceraldehyde  (cytosol)
   Genes: NODE_8_length_73368_cov_449.581640_65866_64727 or NODE_9_length_69915_cov_456.240528_41241_38659

D-galactose degradation IV
1. Glycerol:NADP+ oxidoreductase (rxn00765_c0), EC 1.1.1.2
   NADP + Glycerol <=> H+ + NADPH + D-Glyceraldehyde  (cytosol)
   Genes: NODE_8_length_73368_cov_449.581640_65866_64727 or NODE_9_length_69915_cov_456.240528_41241_38659

PRPP biosynthesis
1. ATP:D-ribose-5-phosphate diphosphotransferase (rxn00770_c0), EC 2.7.6.1
   ATP + ribose-5-phosphate => H+ + AMP + PRPP  (cytosol)
   Genes: NODE_3_length_262420_cov_459.859973_4156_3212
2. ATP:D-ribose-5-phosphate diphosphotransferase (rxn15108_c0), EC 2.7.6.1
   ATP + alpha-D-Ribose 5-phosphate => H+ + AMP + PRPP  (cytosol)
   Genes: NODE_3_length_262420_cov_459.859973_4156_3212

purine ribonucleosides degradation
1. D-Ribose 1,5-phosphomutase (rxn00778_c0), EC 5.4.2.2, 2.7.5.1
   Ribose 1-phosphate <=> ribose-5-phosphate  (cytosol)
   Genes: NODE_2_length_399085_cov_448.486211_287121_288575
2. D-Ribose 1,5-phosphomutase (rxn15115_c0), EC 5.4.2.2, 2.7.5.1
   Ribose 1-phosphate <=> alpha-D-Ribose 5-phosphate  (cytosol)
   Genes: NODE_2_length_399085_cov_448.486211_287121_288575